Tryptophan metabolism in Enterococcus faecalis ERV129
Subsystem of AGORA2 Enterococcus faecalis ERV129, a genome-scale metabolic model of Enterococcus faecalis ERV129, version 2.01. It holds 6 reactions and 5 genes.

reaction | equation | compartment | EC | gene rule | PMID
3HXKYNDCL: 3-Hydroxykynurenamine Decarboxy-Lyase | 3-hydroxy-L-kynurenine + proton => 3-Hydroxykynurenamine + Carbon dioxide | cytosol | 1.1.1.59 | WP_002355939.1 | -
ACACT1r: Acetyl Coenzyme A C-Acetyltransferase | 2 Acetyl-CoA <=> Acetoacetyl-CoA + Coenzyme A | cytosol | 2.3.1.9 | - | -
FEDHPNTOR: 5-(2-Formylethyl)-4,6-dihydroxypicolinate: NADP+ Oxidoreductase | 5-(beta-Formylethyl)-4,6-dihydroxypicolinate + Water + Nicotinamide adenine dinucleotide phosphate <=> 5-(beta-Carboxyethyl)-4,6-dihydroxypicolinate + 2 proton + Nicotinamide adenine dinucleotide phosphate - reduced | cytosol | - | WP_002382160.1 or HMPREF1330_RS07675 | -
FEDHPOR: 5-(2-Formylethyl)-4,6-dihydroxypicolinate: NAD+ Oxidoreductase | 5-(beta-Formylethyl)-4,6-dihydroxypicolinate + Water + Nicotinamide adenine dinucleotide <=> 5-(beta-Carboxyethyl)-4,6-dihydroxypicolinate + 2 proton + Nicotinamide adenine dinucleotide - reduced | cytosol | - | WP_002382160.1 or HMPREF1330_RS07675 | -
HACL: 3-Hydroxyanthranilate carboxylyase | 3-hydroxyanthranilate <=> 2-Aminophenol + Carbon dioxide | cytosol | - | WP_002355939.1 | -
HMR_4227: Catalase | 2 3-hydroxyanthranilate + 4 O2 => Cinnavalininate + 2 Hydrogen peroxide + 4 proton + 2 superoxide | cytosol | 1.11.1.6 | HMPREF1330_RS09945 or WP_002379460.1 | -

Genes: WP_002355939.1, WP_002382160.1, HMPREF1330_RS07675, HMPREF1330_RS09945, WP_002379460.1